Base excision repair - Chlamydia trachomatis E/11023
KEGG pathway ctg03410
Organism: Chlamydia trachomatis E/11023 (Prokaryotes > Bacteria > Chlamydiota > Chlamydia)
The steps and any description are KEGG's general ones. This genome's genes are matched to them by orthology.
Class: Genetic Information Processing > Replication and repair

Base excision repair (BER) is the predominant DNA damage repair pathway for the processing of small base lesions, derived from oxidation and alkylation damages. BER is normally defined as DNA repair initiated by lesion-specific DNA glycosylases and completed by either of the two sub-pathways: short-patch BER where only one nucleotide is replaced and long-patch BER where 2-13 nucleotides are replaced. Each sub-pathway of BER relies on the formation of protein complexes that assemble at the site of the DNA lesion and facilitate repair in a coordinated fashion. This process of complex formation appears to provide an increase in specificity and efficiency to the BER pathway, thereby facilitating the maintenance of genome integrity by preventing the accumulation of highly toxic repair intermediates.

Genes:
  E11023_03675: endonuclease III [K10773; EC 3.2.2.-, 4.2.99.18]
  E11023_03190: uracil-DNA glycosylase [K03648; EC 3.2.2.27]
  E11023_00555: A/G-specific adenine glycosylase [K03575; EC 3.2.2.31]
  E11023_03290: endonuclease IV [K01151; EC 3.1.21.2]
  E11023_02335: single-stranded-DNA-specific exonuclease [K07462; EC 3.1.-.-]
  ligA (E11023_00765): NAD-dependent DNA ligase LigA [K01972; EC 6.5.1.2]
